Biosynthesis of secondary metabolites - Pseudoalteromonas phenolica (part 2 of 3)
KEGG pathway pphe01110
Organism: Pseudoalteromonas phenolica (Prokaryotes > Bacteria > other Gammaproteobacteria > Pseudoalteromonas)
Projected from a reference pathway through KEGG orthologs, so not all of it need apply to this organism.

## Lysine biosynthesis, DAP aminotransferase pathway, aspartate => lysine (module M00527, partly present)
(4) (2S,4S)-4-Hydroxy-2,3,4,5-tetrahydrodipicolinate <=> 2,3,4,5-Tetrahydrodipicolinate. 2,3,4,5-Tetrahydrodipicolinate + NAD+ + H2O <=> (2S,4S)-4-Hydroxy-2,3,4,5-tetrahydrodipicolinate + NADH + H+ (R04198, EC 1.17.1.8). Catalysed by 4-hydroxy-tetrahydrodipicolinate reductase: PP2015_2364. Alternatively: 2,3,4,5-Tetrahydrodipicolinate + NADP+ + H2O <=> (2S,4S)-4-Hydroxy-2,3,4,5-tetrahydrodipicolinate + NADPH + H+ (R04199, EC 1.17.1.8). Catalysed by 4-hydroxy-tetrahydrodipicolinate reductase: PP2015_2364.
(5) 2,3,4,5-Tetrahydrodipicolinate <=> LL-2,6-Diaminoheptanedioate. Reaction R07613. No gene is listed for this step.
(6) LL-2,6-Diaminoheptanedioate <=> meso-2,6-Diaminoheptanedioate (R02735, EC 5.1.1.7). Catalysed by diaminopimelate epimerase: PP2015_52.
(7) meso-2,6-Diaminoheptanedioate <=> L-Lysine. meso-2,6-Diaminoheptanedioate <=> L-Lysine + CO2 (R00451, EC 4.1.1.20). Catalysed by diaminopimelate decarboxylase: PP2015_3140, PP2015_53.

## Pantothenate biosynthesis, valine/L-aspartate => pantothenate (module M00119, partly present)
(1) L-Valine <=> 3-Methyl-2-oxobutanoic acid. Reaction R01214 (PP2015_3133), as in step 5 of module M00019.
(2) 3-Methyl-2-oxobutanoic acid <=> 2-Dehydropantoate. 5,10-Methylenetetrahydrofolate + 3-Methyl-2-oxobutanoic acid + H2O <=> Tetrahydrofolate + 2-Dehydropantoate (R01226, EC 2.1.2.11). Catalysed by 3-methyl-2-oxobutanoate hydroxymethyltransferase: PP2015_546.
(3) 2-Dehydropantoate <=> (R)-Pantoate. (R)-Pantoate + NADP+ <=> 2-Dehydropantoate + NADPH + H+ (R02472, EC 1.1.1.169). Catalysed by 2-dehydropantoate 2-reductase: PP2015_2928, PP2015_3334.
(4) New starting compound: L-Aspartate <=> beta-Alanine. L-Aspartate <=> beta-Alanine + CO2 (R00489, EC 4.1.1.11). Catalysed by aspartate 1-decarboxylase: PP2015_2844.
(5) (R)-Pantoate + beta-Alanine <=> Pantothenate. ATP + (R)-Pantoate + beta-Alanine <=> AMP + Diphosphate + Pantothenate (R02473, EC 6.3.2.1). Catalysed by pantoate--beta-alanine ligase: PP2015_545.

## Ornithine-ammonia cycle (module M00978, partly present)
(1) Ammonia <=> L-Glutamine. ATP + L-Glutamate + Ammonia <=> ADP + Orthophosphate + L-Glutamine (R00253, EC 6.3.1.2). Catalysed by glutamine synthetase: PP2015_3066.
(2) L-Glutamine <=> Carbamoyl phosphate. 2 ATP + L-Glutamine + HCO3- + H2O <=> 2 ADP + Orthophosphate + L-Glutamate + Carbamoyl phosphate (R00575, EC 6.3.5.5). Catalysed by carbamoyl-phosphate synthase large subunit: PP2015_2362; carbamoyl-phosphate synthase small subunit: PP2015_2363.
(3) Carbamoyl phosphate <=> L-Citrulline. Carbamoyl phosphate + L-Ornithine <=> Orthophosphate + L-Citrulline (R01398, EC 2.1.3.3). Catalysed by ornithine carbamoyltransferase: PP2015_2940.
(4) L-Citrulline <=> N-(L-Arginino)succinate. ATP + L-Citrulline + L-Aspartate <=> AMP + Diphosphate + N-(L-Arginino)succinate (R01954, EC 6.3.4.5). Catalysed by argininosuccinate synthase: PP2015_2939.
(5) N-(L-Arginino)succinate <=> L-Arginine. N-(L-Arginino)succinate <=> Fumarate + L-Arginine (R01086, EC 4.3.2.1). Catalysed by argininosuccinate lyase: PP2015_2938.
(6) L-Arginine <=> CO2 + Ammonia. Reaction R13308. No gene is listed for this step.

## Trehalose biosynthesis, D-glucose-1P => trehalose (module M00565, partly present)
(1) D-Glucose 1-phosphate <=> ADP-glucose. ATP + D-Glucose 1-phosphate <=> Diphosphate + ADP-glucose (R00948, EC 2.7.7.27). Catalysed by glucose-1-phosphate adenylyltransferase: PP2015_4167.
(2) ADP-glucose <=> Amylose. ADP-glucose + Amylose <=> ADP + Amylose (R02421, EC 2.4.1.21). Catalysed by starch synthase: PP2015_4168.
(3) Amylose <=> Starch (R02110, EC 2.4.1.18). Catalysed by 1,4-alpha-glucan branching enzyme: PP2015_4164.
(4) Starch <=> Maltodextrin. Starch + n H2O <=> (n+1) Maltodextrin (R11261, EC 3.2.1.68). Catalysed by isoamylase: PP2015_4165.
(5) Maltodextrin <=> 1-alpha-D-[(1->4)-alpha-D-Glucosyl](n-1)-alpha-D-glucopyranoside. Reaction R01824. No gene is listed for this step.
(6) 1-alpha-D-[(1->4)-alpha-D-Glucosyl](n-1)-alpha-D-glucopyranoside <=> alpha,alpha-Trehalose. Reaction R11256. No gene is listed for this step.

## Phenylalanine biosynthesis, chorismate => phenylpyruvate => phenylalanine (module M00024, partly present)
(1) Chorismate <=> Prephenate (R01715, EC 5.4.99.5). Catalysed by chorismate mutase / prephenate dehydratase: PP2015_2504; chorismate mutase / prephenate dehydrogenase: PP2015_2505.
(2) Prephenate <=> Phenylpyruvate. Prephenate <=> Phenylpyruvate + H2O + CO2 (R01373, EC 4.2.1.51). Catalysed by chorismate mutase / prephenate dehydratase: PP2015_2504.
(3) Phenylpyruvate <=> L-Phenylalanine. L-Phenylalanine + 2-Oxoglutarate <=> Phenylpyruvate + L-Glutamate (R00694, EC 2.6.1.1, 2.6.1.9). Catalysed by aspartate aminotransferase: PP2015_2498; histidinol-phosphate aminotransferase: PP2015_4192.

## dTDP-L-Rha biosynthesis, Glc-1P => dTDP-L-Rha (module M00793, partly present)
(1) D-Glucose 1-phosphate <=> dTDP-glucose. dTTP + D-Glucose 1-phosphate <=> Diphosphate + dTDP-glucose (R02328, EC 2.7.7.24). Catalysed by glucose-1-phosphate thymidylyltransferase: PP2015_418.
(2) dTDP-glucose <=> dTDP-4-oxo-6-deoxy-D-glucose. dTDP-glucose <=> dTDP-4-oxo-6-deoxy-D-glucose + H2O (R06513, EC 4.2.1.46). Catalysed by dTDP-glucose 4,6-dehydratase: PP2015_420.
(3) dTDP-4-oxo-6-deoxy-D-glucose <=> dTDP-4-dehydro-beta-L-rhamnose (R06514, EC 5.1.3.13). Catalysed by dTDP-4-dehydrorhamnose 3,5-epimerase: PP2015_419.
(4) dTDP-4-dehydro-beta-L-rhamnose <=> dTDP-L-rhamnose. Reaction R02777. No gene is listed for this step.

## C10-C20 isoprenoid biosynthesis, bacteria (module M00364, partly present)
(1) Dimethylallyl diphosphate + Isopentenyl diphosphate <=> Geranyl diphosphate. Dimethylallyl diphosphate + Isopentenyl diphosphate <=> Diphosphate + Geranyl diphosphate (R01658, EC 2.5.1.1). Catalysed by farnesyl diphosphate synthase: PP2015_2676.
(2) Geranyl diphosphate + Isopentenyl diphosphate <=> trans,trans-Farnesyl diphosphate. Geranyl diphosphate + Isopentenyl diphosphate <=> Diphosphate + trans,trans-Farnesyl diphosphate (R02003, EC 2.5.1.10). Catalysed by farnesyl diphosphate synthase: PP2015_2676.
(3) trans,trans-Farnesyl diphosphate + Isopentenyl diphosphate <=> Geranylgeranyl diphosphate. Reaction R02061. No gene is listed for this step.

## Further reactions
3-Oxo-OPC8-CoA <=> OPC6-CoA. OPC6-CoA + Acetyl-CoA <=> CoA + 3-Oxo-OPC8-CoA (R07891, EC 2.3.1.16). Catalysed by acetyl-CoA acyltransferase: PP2015_2390, PP2015_9.
3-Oxo-OPC6-CoA <=> OPC4-CoA. OPC4-CoA + Acetyl-CoA <=> CoA + 3-Oxo-OPC6-CoA (R07895, EC 2.3.1.16). Catalysed by acetyl-CoA acyltransferase: PP2015_2390, PP2015_9.
3-Oxo-OPC4-CoA <=> (+)-7-Isojasmonic acid CoA. (+)-7-Isojasmonic acid CoA + Acetyl-CoA <=> CoA + 3-Oxo-OPC4-CoA (R07899, EC 2.3.1.16). Catalysed by acetyl-CoA acyltransferase: PP2015_2390, PP2015_9.
Acetyl-CoA <=> Acetoacetyl-CoA. 2 Acetyl-CoA <=> CoA + Acetoacetyl-CoA (R00238, EC 2.3.1.16, 2.3.1.9). Catalysed by acetyl-CoA C-acetyltransferase: PP2015_1689; acetyl-CoA acyltransferase: PP2015_2390, PP2015_9.
trans-Anhydromevalonate 5-phosphate <=> Isopentenyl phosphate. trans-Anhydromevalonate 5-phosphate <=> Isopentenyl phosphate + CO2 (R12895, EC 4.1.1.126). Catalysed by flavin prenyltransferase: PP2015_2849.
Chorismate <=> Isochorismate (R01717, EC 5.4.4.2). Catalysed by isochorismate synthase: PP2015_1099.
1,4-Dihydroxy-2-naphthoyl-CoA <=> 1,4-Dihydroxy-2-naphthoate. 1,4-Dihydroxy-2-naphthoyl-CoA + H2O <=> 1,4-Dihydroxy-2-naphthoate + CoA (R07262, EC 3.1.2.28). Catalysed by 1,4-dihydroxy-2-naphthoyl-CoA hydrolase: PP2015_174.
2-Phosphoglycolate <=> Glycolate. 2-Phosphoglycolate + H2O <=> Glycolate + Orthophosphate (R01334, EC 3.1.3.18). Catalysed by phosphoglycolate phosphatase: PP2015_1979, PP2015_2991.
Hydrogen peroxide <=> Oxygen. 2 Hydrogen peroxide <=> Oxygen + 2 H2O (R00009, EC 1.11.1.6). Catalysed by catalase: PP2015_3672.
Glycine <=> L-Serine. 5,10-Methylenetetrahydrofolate + Glycine + H2O <=> Tetrahydrofolate + L-Serine (R00945, EC 2.1.2.1). Catalysed by glycine hydroxymethyltransferase: PP2015_2687.
Hydroxypyruvate <=> D-Glycerate. D-Glycerate + NAD+ <=> Hydroxypyruvate + NADH + H+ (R01388, EC 1.1.1.29, 1.1.1.81). Catalysed by glycerate dehydrogenase: PP2015_2426; glyoxylate/hydroxypyruvate reductase: PP2015_844.
Hydroxypyruvate <=> D-Glycerate. D-Glycerate + NADP+ <=> Hydroxypyruvate + NADPH + H+ (R01392, EC 1.1.1.79, 1.1.1.81). Catalysed by glyoxylate/hydroxypyruvate reductase: PP2015_844.
D-Glycerate <=> 3-Phospho-D-glycerate. ATP + D-Glycerate <=> ADP + 3-Phospho-D-glycerate (R01514, EC 2.7.1.31). Catalysed by D-glycerate 3-kinase: PP2015_1949.
Glycine <=> Ammonia. Glycine + Tetrahydrofolate + NAD+ <=> 5,10-Methylenetetrahydrofolate + Ammonia + CO2 + NADH + H+ (R01221, EC 1.4.1.27). Catalysed by glycine cleavage system P protein (glycine dehydrogenase): PP2015_599; dihydrolipoyl dehydrogenase: PP2015_2473; glycine cleavage system T protein (aminomethyltransferase): PP2015_597; glycine cleavage system H protein: PP2015_598.
L-Proline <=> L-Prolyl-[pcp]. L-Proline + Peptidyl-carrier protein + ATP <=> L-Prolyl-[pcp] + AMP + Diphosphate (R06746, EC 6.2.1.53). Catalysed by L-proline---[L-prolyl-carrier protein] ligase: PP2015_465.
L-Prolyl-[pcp] <=> Pyrrole-2-carbonyl-[pcp]. L-Prolyl-[pcp] + 2 Electron-transferring flavoprotein <=> Pyrrole-2-carbonyl-[pcp] + 2 Reduced electron-transferring flavoprotein (R06747, EC 1.3.8.14). Catalysed by L-prolyl-PCP dehydrogenase: PP2015_464.
1,4-Dihydroxy-2-naphthoate + all-trans-Polyprenyl diphosphate <=> Demethylmenaquinol. all-trans-Polyprenyl diphosphate + 1,4-Dihydroxy-2-naphthoate <=> Demethylmenaquinol + Diphosphate + CO2 (R10757, EC 2.5.1.74). Catalysed by 1,4-dihydroxy-2-naphthoate polyprenyltransferase: PP2015_3451.
Demethylmenaquinol <=> Menaquinol. Demethylmenaquinol + S-Adenosyl-L-methionine <=> Menaquinol + S-Adenosyl-L-homocysteine (R09736, EC 2.1.1.163). Catalysed by demethylmenaquinone methyltransferase / 2-methoxy-6-polyprenyl-1,4-benzoquinol methylase: PP2015_3207.
D-Mannose 6-phosphate <=> D-Mannose 1-phosphate (R01818, EC 5.4.2.8). Catalysed by phosphomannomutase: PP2015_3455.
L-Galactose <=> L-Galactono-1,4-lactone. L-Galactose + NAD+ <=> L-Galactono-1,4-lactone + NADH + H+ (R07675, EC 1.1.1.122). Catalysed by D-threo-aldose 1-dehydrogenase: PP2015_2376.
Anthraniloyl-CoA <=> 2-Methylquinolin-4-ol. Anthraniloyl-CoA + 2 Malonyl-CoA <=> 2-Methylquinolin-4-ol + 3 CO2 + 3 CoA (R12049, EC 2.3.1.-). Catalysed by acyl carrier protein: PP2015_1972.
Indoleglycerol phosphate <=> Indole. Indoleglycerol phosphate <=> Indole + D-Glyceraldehyde 3-phosphate (R02340, EC 4.2.1.20). Catalysed by tryptophan synthase alpha chain: PP2015_1862; tryptophan synthase beta chain: PP2015_1861.
L-Methionine <=> S-Adenosyl-L-methionine. Orthophosphate + Diphosphate + S-Adenosyl-L-methionine <=> ATP + L-Methionine + H2O (R00177, EC 2.5.1.6). Catalysed by S-adenosylmethionine synthetase: PP2015_2698, PP2015_48.
L-Tryptophan <=> 7-Chloro-L-tryptophan. L-Tryptophan + FADH2 + Cl- + Oxygen + H+ <=> 7-Chloro-L-tryptophan + FAD + 2 H2O (R09570, EC 1.14.19.9). Catalysed by tryptophan 7-halogenase: PP2015_1295, PP2015_3630.
L-Arogenate <=> L-Phenylalanine. L-Arogenate <=> L-Phenylalanine + H2O + CO2 (R00691, EC 4.2.1.51). Catalysed by chorismate mutase / prephenate dehydratase: PP2015_2504.
L-Glutamate + L-Cysteine => gamma-L-Glutamyl-L-cysteine. ATP + L-Glutamate + L-Cysteine <=> ADP + Orthophosphate + gamma-L-Glutamyl-L-cysteine (R00894, EC 6.3.2.2). Catalysed by glutamate---cysteine ligase: PP2015_2519.
trans,trans-Farnesyl diphosphate <=> di-trans,poly-cis-Undecaprenyl diphosphate. trans,trans-Farnesyl diphosphate + 8 Isopentenyl diphosphate <=> di-trans,poly-cis-Undecaprenyl diphosphate + 8 Diphosphate (R06447, EC 2.5.1.31). Catalysed by undecaprenyl diphosphate synthase: PP2015_2316.
trans,trans-Farnesyl diphosphate <=> all-trans-Octaprenyl diphosphate. trans,trans-Farnesyl diphosphate + 5 Isopentenyl diphosphate <=> all-trans-Octaprenyl diphosphate + 5 Diphosphate (R09248, EC 2.5.1.90). Catalysed by octaprenyl-diphosphate synthase: PP2015_2778.
Acyl-carrier protein + Malonyl-CoA <=> Malonyl-[acyl-carrier protein]. Malonyl-CoA + Acyl-carrier protein <=> CoA + Malonyl-[acyl-carrier protein] (R01626, EC 2.3.1.39). Catalysed by [acyl-carrier-protein] S-malonyltransferase: PP2015_1974.
Acetyl-CoA <=> Malonyl-CoA. ATP + Acetyl-CoA + HCO3- <=> ADP + Orthophosphate + Malonyl-CoA (R00742, EC 6.4.1.2). Catalysed by acetyl-CoA carboxylase, biotin carboxylase subunit: PP2015_232; acetyl-CoA carboxylase carboxyl transferase subunit alpha: PP2015_2304; acetyl-CoA carboxylase carboxyl transferase subunit beta: PP2015_2080; acetyl-CoA carboxylase biotin carboxyl carrier protein: PP2015_233.
Acetate <=> Acetyl-CoA. ATP + Acetate + CoA <=> AMP + Diphosphate + Acetyl-CoA (R00235, EC 6.2.1.1). Catalysed by acetyl-CoA synthetase: PP2015_530.
Propanoyl-CoA + Acetyl-CoA <=> 2-Methylacetoacetyl-CoA. Propanoyl-CoA + Acetyl-CoA <=> CoA + 2-Methylacetoacetyl-CoA (R00927, EC 2.3.1.16). Catalysed by acetyl-CoA acyltransferase: PP2015_2390, PP2015_9.
cis-beta-D-Glucosyl-2-hydroxycinnamate <=> cis-2-Hydroxycinnamate. cis-beta-D-Glucosyl-2-hydroxycinnamate + H2O <=> cis-2-Hydroxycinnamate + D-Glucose (R04998, EC 3.2.1.21). Catalysed by beta-glucosidase: PP2015_2107.
Acetaldehyde <=> Acetate. Acetaldehyde + NADP+ + H2O <=> Acetate + NADPH + H+ (R00711, EC 1.2.1.-). Catalysed by aldehyde dehydrogenase: PP2015_1847.
Malonyl-CoA <=> Dodecanoyl-[acyl-carrier protein]. Malonyl-CoA + Acetyl-CoA <=> Dodecanoyl-[acyl-carrier protein] (R11671). Catalysed by 3-oxoacyl-[acyl-carrier protein] reductase: PP2015_1683, PP2015_1973, PP2015_3345, PP2015_918; [acyl-carrier-protein] S-malonyltransferase: PP2015_1974.
L-Aspartate <=> Oxaloacetate. L-Aspartate + 2-Oxoglutarate <=> Oxaloacetate + L-Glutamate (R00355, EC 2.6.1.1). Catalysed by aspartate aminotransferase: PP2015_2498.
Oxaloacetate <=> Phosphoenolpyruvate. ATP + Oxaloacetate <=> ADP + Phosphoenolpyruvate + CO2 (R00341, EC 4.1.1.49). Catalysed by phosphoenolpyruvate carboxykinase (ATP): PP2015_3112.
Pyruvate <=> Phosphoenolpyruvate. ATP + Pyruvate + H2O <=> AMP + Phosphoenolpyruvate + Orthophosphate (R00199, EC 2.7.9.2). Catalysed by pyruvate, water dikinase: PP2015_4226.
Pyruvate <=> Phosphoenolpyruvate. ATP + Pyruvate <=> ADP + Phosphoenolpyruvate (R00200, EC 2.7.1.40). Catalysed by pyruvate kinase: PP2015_1663.
Pyruvate <=> Acetyl-CoA. Pyruvate + CoA + NAD+ <=> Acetyl-CoA + CO2 + NADH + H+ (R00209, EC 1.2.1.104). Catalysed by pyruvate dehydrogenase E1 component: PP2015_2475; dihydrolipoyl dehydrogenase: PP2015_2473; pyruvate dehydrogenase E2 component (dihydrolipoyllysine-residue acetyltransferase): PP2015_2474.
4-Coumarate <=> 4-Hydroxystyrene. 4-Coumarate <=> 4-Hydroxystyrene + CO2 (R02952, EC 4.1.1.102). Catalysed by flavin prenyltransferase: PP2015_2849.
Sinapyl alcohol <=> Syringyl lignin (R03919, EC 1.11.1.21). Catalysed by catalase-peroxidase: PP2015_3416.
L-Tyrosine <=> 3-(4-Hydroxyphenyl)pyruvate. L-Tyrosine + 2-Oxoglutarate <=> 3-(4-Hydroxyphenyl)pyruvate + L-Glutamate (R00734, EC 2.6.1.1, 2.6.1.9). Catalysed by aspartate aminotransferase: PP2015_2498; histidinol-phosphate aminotransferase: PP2015_4192.
Coniferyl alcohol <=> Guaiacyl lignin (R02596, EC 1.11.1.21). Catalysed by catalase-peroxidase: PP2015_3416.
4-Coumaryl alcohol <=> p-Hydroxyphenyl lignin (R04007, EC 1.11.1.21). Catalysed by catalase-peroxidase: PP2015_3416.
Dimethylallyl diphosphate <=> tRNA containing 6-isopentenyladenosine. Dimethylallyl diphosphate + tRNA adenine <=> Diphosphate + tRNA containing 6-isopentenyladenosine (R01122, EC 2.5.1.75). Catalysed by tRNA dimethylallyltransferase: PP2015_2830.
Dimethylallyl diphosphate <=> 1-Hydroxy-2-methyl-2-butenyl 4-diphosphate. Dimethylallyl diphosphate + 2 Oxidized ferredoxin + H2O <=> 1-Hydroxy-2-methyl-2-butenyl 4-diphosphate + 2 Reduced ferredoxin + 2 H+ (R08210, EC 1.17.7.4). Catalysed by 4-hydroxy-3-methylbut-2-en-1-yl diphosphate reductase: PP2015_856.
Menaquinone <=> Menaquinol. Menaquinone + H+ + NADH <=> Menaquinol + NAD+ (R02964, EC 1.6.5.2). Catalysed by NAD(P)H dehydrogenase (quinone): PP2015_1938.
Isochorismate <=> (2S,3S)-2,3-Dihydro-2,3-dihydroxybenzoate. Isochorismate + H2O <=> (2S,3S)-2,3-Dihydro-2,3-dihydroxybenzoate + Pyruvate (R03037, EC 3.3.2.1). Catalysed by bifunctional isochorismate lyase / aryl carrier protein: PP2015_1092.
(2S,3S)-2,3-Dihydro-2,3-dihydroxybenzoate <=> 2,3-Dihydroxybenzoate. (2S,3S)-2,3-Dihydro-2,3-dihydroxybenzoate + NAD+ <=> 2,3-Dihydroxybenzoate + NADH + H+ (R01505, EC 1.3.1.28). Catalysed by 2,3-dihydro-2,3-dihydroxybenzoate dehydrogenase: PP2015_1095.
2,3-Dihydroxybenzoate <=> Enterochelin. 6 ATP + 3 2,3-Dihydroxybenzoate + 3 L-Serine <=> Enterochelin + 6 AMP + 6 Diphosphate (R07644, EC 6.3.2.14). Catalysed by bifunctional isochorismate lyase / aryl carrier protein: PP2015_1092; enterobactin synthetase component D / holo-[acyl-carrier protein] synthase: PP2015_2490; 2,3-dihydroxybenzoate---[aryl-carrier protein] ligase: PP2015_1091.
Phylloquinol <=> Phylloquinone. Phylloquinone + NADH + H+ <=> Phylloquinol + NAD+ (R03816, EC 1.6.5.2). Catalysed by NAD(P)H dehydrogenase (quinone): PP2015_1938.
L-Valine <=> 3-Methyl-2-oxobutanoic acid. L-Valine + Pyruvate <=> 3-Methyl-2-oxobutanoic acid + L-Alanine (R01215, EC 2.6.1.66). Catalysed by alanine-synthesizing transaminase: PP2015_1289.
L-Valine <=> 3-Methyl-2-oxobutanoic acid. L-Valine + H2O + NAD+ <=> 3-Methyl-2-oxobutanoic acid + Ammonia + NADH + H+ (R01434, EC 1.4.1.9). Catalysed by leucine dehydrogenase: PP2015_2046.
L-Isoleucine <=> (S)-3-Methyl-2-oxopentanoic acid. L-Isoleucine + NAD+ + H2O <=> (S)-3-Methyl-2-oxopentanoic acid + Ammonia + NADH + H+ (R02196, EC 1.4.1.9). Catalysed by leucine dehydrogenase: PP2015_2046.
2-Oxoglutarate <=> Succinyl-CoA. 2-Oxoglutarate + CoA + NAD+ <=> Succinyl-CoA + CO2 + NADH + H+ (R08549, EC 1.2.1.105). Catalysed by 2-oxoglutarate dehydrogenase E1 component: PP2015_1758; dihydrolipoyl dehydrogenase: PP2015_2473; 2-oxoglutarate dehydrogenase E2 component (dihydrolipoamide succinyltransferase): PP2015_1757.
L-Glutamate <=> 2-Oxoglutarate. 2 L-Glutamate + NADP+ <=> L-Glutamine + 2-Oxoglutarate + NADPH + H+ (R00114, EC 1.4.1.13). Catalysed by glutamate synthase (NADPH) large chain: PP2015_1889; glutamate synthase (NADPH) small chain: PP2015_1888.
L-Glutamate <=> L-Glutamyl 5-phosphate. ATP + L-Glutamate <=> ADP + L-Glutamyl 5-phosphate (R00239, EC 2.7.2.11). Catalysed by glutamate 5-kinase: PP2015_3629, PP2015_746.
L-Glutamate <=> N-Acetyl-L-glutamate. Acetyl-CoA + L-Glutamate <=> CoA + N-Acetyl-L-glutamate (R00259, EC 2.3.1.1). Catalysed by amino-acid N-acetyltransferase: PP2015_3293.
N-Acetyl-L-glutamate <=> N-Acetyl-L-glutamate 5-phosphate. ATP + N-Acetyl-L-glutamate <=> ADP + N-Acetyl-L-glutamate 5-phosphate (R02649, EC 2.7.2.8). Catalysed by acetylglutamate kinase: PP2015_2941.
Uroporphyrinogen I <=> Coproporphyrinogen I. Uroporphyrinogen I <=> Coproporphyrinogen I + 4 CO2 (R04972, EC 4.1.1.37). Catalysed by uroporphyrinogen decarboxylase: PP2015_159.
Heme <=> Heme O. Heme + H2O + trans,trans-Farnesyl diphosphate <=> Heme O + Diphosphate (R07411, EC 2.5.1.141). Catalysed by heme o synthase: PP2015_3047.
Heme O <=> Heme A. Heme O + H2O + 2 Acceptor <=> Heme A + 2 Reduced acceptor (R07412, EC 1.17.99.9). Catalysed by heme a synthase: PP2015_3048.
Heme <=> Biliverdin-IX-delta. Heme + 3 Reduced acceptor + 3 Oxygen <=> Biliverdin-IX-delta + CO + Fe2+ + 3 Acceptor + 3 H2O (R11816, EC 1.14.99.58). Catalysed by heme oxygenase (biliverdin-IX-beta and delta-forming): PP2015_1080; heme oxygenase (biliverdin-IX-beta and delta-forming): PP2015_2514, PP2015_2591.
3-Phospho-D-glycerate <=> 3-Phospho-D-glyceroyl phosphate. ATP + 3-Phospho-D-glycerate <=> ADP + 3-Phospho-D-glyceroyl phosphate (R01512, EC 2.7.2.3). Catalysed by phosphoglycerate kinase: PP2015_539.
3-Phospho-D-glycerate <=> 3-Phosphonooxypyruvate. 3-Phospho-D-glycerate + NAD+ <=> 3-Phosphonooxypyruvate + NADH + H+ (R01513, EC 1.1.1.95). Catalysed by D-3-phosphoglycerate dehydrogenase / 2-oxoglutarate reductase: PP2015_2750.
L-Serine <=> Pyruvate. L-Serine <=> Pyruvate + Ammonia (R00220, EC 4.3.1.17, 4.3.1.19). Catalysed by L-serine dehydratase: PP2015_1252; threonine dehydratase: PP2015_3131.
L-Serine <=> O-Phospho-L-serine. O-Phospho-L-serine + H2O <=> L-Serine + Orthophosphate (R00582, EC 3.1.3.3). Catalysed by phosphoserine phosphatase: PP2015_2483.
O-Phospho-L-serine <=> 3-Phosphonooxypyruvate. O-Phospho-L-serine + 2-Oxoglutarate <=> 3-Phosphonooxypyruvate + L-Glutamate (R04173, EC 2.6.1.52). Catalysed by phosphoserine aminotransferase: PP2015_1532.
L-Cystathionine <=> L-Homocysteine. L-Cystathionine + H2O <=> L-Homocysteine + Ammonia + Pyruvate (R01286, EC 4.4.1.13). Catalysed by cysteine-S-conjugate beta-lyase: PP2015_1831.
L-Homocysteine <=> L-Methionine. 5-Methyltetrahydrofolate + L-Homocysteine <=> Tetrahydrofolate + L-Methionine (R00946, EC 2.1.1.13). Catalysed by 5-methyltetrahydrofolate--homocysteine methyltransferase: PP2015_2049, PP2015_2050.
2-(2'-Methylthio)ethylmalic acid <=> 3-(2'-Methylthio)ethylmalic acid (R08620, EC 4.2.1.170). Catalysed by 3-isopropylmalate/(R)-2-methylmalate dehydratase large subunit: PP2015_92.
2-Oxo-5-methylthiopentanoic acid <=> Homomethionine. 2-Oxo-5-methylthiopentanoic acid + L-Amino acid <=> Homomethionine + 2-Oxo acid (R08622, EC 2.6.1.-). Catalysed by branched-chain amino acid aminotransferase: PP2015_3133.
L-Homocysteine <=> L-Methionine. 5-Methyltetrahydropteroyltri-L-glutamate + L-Homocysteine <=> Tetrahydropteroyltri-L-glutamate + L-Methionine (R04405, EC 2.1.1.14). Catalysed by 5-methyltetrahydropteroyltriglutamate--homocysteine methyltransferase: PP2015_1062, PP2015_2099.
2-Phospho-D-glycerate <=> Phosphoenolpyruvate. 2-Phospho-D-glycerate <=> Phosphoenolpyruvate + H2O (R00658, EC 4.2.1.11). Catalysed by enolase 1/2/3: PP2015_2113.
2-Phospho-D-glycerate <=> 3-Phospho-D-glycerate (R01518, EC 5.4.2.12). Catalysed by 2,3-bisphosphoglycerate-independent phosphoglycerate mutase: PP2015_557.
Ammonia <=> L-Glutamine. L-Glutamine + H2O <=> L-Glutamate + Ammonia (R00256, EC 3.5.1.2, 6.3.5.5). Catalysed by glutaminase: PP2015_755; carbamoyl-phosphate synthase large subunit: PP2015_2362; carbamoyl-phosphate synthase small subunit: PP2015_2363.
L-Proline <=> (S)-1-Pyrroline-5-carboxylate. L-Proline + NAD+ <=> (S)-1-Pyrroline-5-carboxylate + NADH + H+ (R01248, EC 1.5.1.2). Catalysed by pyrroline-5-carboxylate reductase: PP2015_2462.
L-Proline <=> (S)-1-Pyrroline-5-carboxylate. L-Proline + NADP+ <=> (S)-1-Pyrroline-5-carboxylate + NADPH + H+ (R01251, EC 1.5.1.2). Catalysed by pyrroline-5-carboxylate reductase: PP2015_2462.
L-Proline <=> (S)-1-Pyrroline-5-carboxylate. L-Proline + Quinone <=> (S)-1-Pyrroline-5-carboxylate + Hydroquinone (R01253, EC 1.5.5.2). Catalysed by RHH-type transcriptional regulator, proline utilization regulon repressor / proline dehydrogenase / delta 1-pyrroline-5-carboxylate dehydrogenase: PP2015_738.
CDP-diacylglycerol <=> Phosphatidylserine. CDP-diacylglycerol + L-Serine <=> CMP + Phosphatidylserine (R01800, EC 2.7.8.8). Catalysed by CDP-diacylglycerol---serine O-phosphatidyltransferase: PP2015_1497.
Phosphatidylserine <=> Phosphatidylethanolamine. Phosphatidylserine <=> Phosphatidylethanolamine + CO2 (R02055, EC 4.1.1.65). Catalysed by phosphatidylserine decarboxylase: PP2015_250.
Phosphatidate <=> CDP-diacylglycerol. CTP + Phosphatidate <=> Diphosphate + CDP-diacylglycerol (R01799, EC 2.7.7.41). Catalysed by phosphatidate cytidylyltransferase: PP2015_2315.
Phosphatidate <=> 1-Acyl-sn-glycerol 3-phosphate. Phosphatidate + CoA <=> 1-Acyl-sn-glycerol 3-phosphate + Acyl-CoA (R02241, EC 2.3.1.51). Catalysed by 1-acyl-sn-glycerol-3-phosphate acyltransferase: PP2015_2788.
Phosphatidylcholine <=> (9Z,12Z,15Z)-Octadecatrienoic acid. Phosphatidylcholine + H2O <=> 1-Acyl-sn-glycero-3-phosphocholine + (9Z,12Z,15Z)-Octadecatrienoic acid (R07859, EC 3.1.1.4). Catalysed by phospholipase A1/A2: PP2015_3142.
Phosphatidylcholine <=> (9Z,12Z,15Z)-Octadecatrienoic acid. Phosphatidylcholine + H2O <=> 2-Acyl-sn-glycero-3-phosphocholine + (9Z,12Z,15Z)-Octadecatrienoic acid (R07860, EC 3.1.1.32). Catalysed by phospholipase A1/A2: PP2015_3142.
ADP <=> ATP. ATP + NDP <=> ADP + Nucleoside triphosphate (R00331, EC 2.7.4.6). Catalysed by nucleoside-diphosphate kinase: PP2015_504.
